De Novo Triacylglycerol Biosynthesis TG(i-20:0/a-17:0/i-22:0) (SMP0040299, PW041203)

Organism: Homo sapiens
Category: Metabolic

Description:
A triglyceride (TG, triacylglycerol, TAG, or triacylglyceride) is an ester derived from glycerol and three fatty acids. Triglycerides are the main constituents of body fat in humans and other animals, as well as vegetable fat. They are also present in the blood to enable the bidirectional transference of adipose fat and blood glucose from the liver, and are a major component of human skin oils. (Wikipedia) De novo biosynthesis of triglycerides is also known as the phosphatidic acid pathway, and it is mainly associated with the liver and adipose tissue. All membrane-localized enzymes are coloured dark green in the image. First, dihydroxyacetone phosphate (or glycerone phosphate) from glycolysis is used by the cytosolic enzyme glycerol-3-phosphate dehydrogenase [NAD(+)] to synthesize sn-glycerol 3-phosphate. Second, the mitochondrial outer membrane enzyme glycerol-3-phosphate acyltransferase esterifies an acyl-group to the sn-1 position of sn-glycerol 3-phosphate to form 1-acyl-sn-glycerol 3-phosphate (lysophosphatidic acid or LPA). The next three steps are localized to the endoplasmic reticulum membrane. The enzyme 1-acyl-sn-glycerol-3-phosphate acyltransferase converts LPA into phosphatidic acid (1,2-diacyl-sn-glycerol 3-phosphate) by esterifying an acyl-group to the sn-2 position of the glycerol backbone. Next, magnesium-dependent phosphatidate phosphatase catalyzes the conversion of phosphatidic acid into diacylglycerol. Last, the enzyme diacylglycerol O-acyltransferase synthesizes triacylglycerol from diacylglycerol and a fatty acyl-CoA.

Reactions and transport:
1. NADH + Dihydroxyacetone phosphate + Hydrogen Ion => NAD + Glycerol 3-phosphate; catalysed by Glycerol-3-phosphate dehydrogenase [NAD(+)], cytoplasmic (GPD1)
2. Isoeicosanoyl-CoA + Glycerol 3-phosphate => Coenzyme A + LPA(i-20:0/0:0); catalysed by Glycerol-3-phosphate acyltransferase 1, mitochondrial (GPAM)
3. Anteisoheptadecanoyl-CoA + LPA(i-20:0/0:0) => Coenzyme A + PA(i-20:0/a-17:0); catalysed by 1-acyl-sn-glycerol-3-phosphate acyltransferase alpha (AGPAT1)
4. Water + PA(i-20:0/a-17:0) => DG(i-20:0/a-17:0/0:0) + Phosphate; catalysed by Phosphatidate phosphatase LPIN1 (LPIN1)
5. DG(i-20:0/a-17:0/0:0) + Isodocosanoyl-CoA => Coenzyme A + TG(i-20:0/a-17:0/i-22:0); catalysed by Diacylglycerol O-acyltransferase 1 (DGAT1)

Linked pathways:
Glycolysis via Dihydroxyacetone phosphate

Proteins:
Glycerol-3-phosphate acyltransferase 1, mitochondrial (GPAM, Q9HCL2); Glycerol-3-phosphate dehydrogenase [NAD(+)], cytoplasmic (GPD1, P21695); 1-acyl-sn-glycerol-3-phosphate acyltransferase alpha (AGPAT1, Q99943); Diacylglycerol O-acyltransferase 1 (DGAT1, O75907); Phosphatidate phosphatase LPIN1 (LPIN1, Q14693)

Metabolites:
Anteisoheptadecanoyl-CoA; Coenzyme A; DG(i-20:0/a-17:0/0:0); Dihydroxyacetone phosphate; Glycerol 3-phosphate; Hydrogen Ion; Isodocosanoyl-CoA; Isoeicosanoyl-CoA; LPA(i-20:0/0:0); NAD; NADH; PA(i-20:0/a-17:0); Phosphate; TG(i-20:0/a-17:0/i-22:0); Water

References:
PMID 18238778, PMID 21873652, PMID 16214399, PMID 8944226, PMID 24549054, PMID 7772607, PMID 14702039, PMID 17974005